# Cardiolipin Biosynthesis CL(13:0/a-21:0/22:0/i-24:0) (PW198633)

Organism: Homo sapiens
Category: Metabolic

## Description
Cardiolipin (CL) is an important component of the inner mitochondrial membrane where it constitutes about 20% of the total lipid composition. It is essential for the optimal function of numerous enzymes that are involved in mitochondrial energy metabolism (Wikipedia). Cardiolipin biosynthesis occurs mainly in the mitochondria, but there also exists an alternative synthesis route for CDP-diacylglycerol that takes place in the endoplasmic reticulum. This second route may supplement this pathway. All membrane-localized enzymes are coloured dark green in the image. First, dihydroxyacetone phosphate (or glycerone phosphate) from glycolysis is used by the cytosolic enzyme glycerol-3-phosphate dehydrogenase [NAD(+)] to synthesize sn-glycerol 3-phosphate. Second, the mitochondrial outer membrane enzyme glycerol-3-phosphate acyltransferase esterifies an acyl-group to the sn-1 position of sn-glycerol 3-phosphate to form 1-acyl-sn-glycerol 3-phosphate (lysophosphatidic acid or LPA). Third, the enzyme 1-acyl-sn-glycerol-3-phosphate acyltransferase converts LPA into phosphatidic acid (PA or 1,2-diacyl-sn-glycerol 3-phosphate) by esterifying an acyl-group to the sn-2 position of the glycerol backbone. PA is then transferred to the inner mitochondrial membrane to continue cardiolipin synthesis. Fourth, magnesium-dependent phosphatidate cytidylyltransferase catalyzes the conversion of PA into CDP-diacylglycerol. Fifth, CDP-diacylglycerol--glycerol-3-phosphate 3-phosphatidyltransferase synthesizes phosphatidylglycerophosphate (PGP). Sixth, phosphatidylglycerophosphatase and protein-tyrosine phosphatase dephosphorylates PGP to form phosphatidylglycerol (PG). Last, cardiolipin synthase catalyzes the synthesis of cardiolipin by transferring a phosphatidyl group from a second CDP-diacylglycerol to PG. It requires a divalent metal cation cofactor.

## References
PMID 16678169, PMID 21173190, PMID 22409430, PMID 16460752